One subsystem of bin1 (pavan-kumar-s/community_modelling), a genome-scale metabolic model of an organism or community that the file does not name: 4 reactions and 26 genes.

reaction | equation | compartment | EC | gene rule | PMID
(S)-malate:NAD+ oxidoreductase (decarboxylating) | NAD + L-Malate -> CO2 + Pyruvate + NADH | cytosol | 1.1.1.38 | NODE_1_979317_977623 | -
oxaloacetate carboxy-lyase (pyruvate-forming) | H+ + Oxaloacetate -> CO2 + Pyruvate | cytosol | 1.1.1.38 | (NODE_1_434361_434999 and NODE_5_179069_177306 and NODE_5_177287_176052) or NODE_1_979317_977623 or NODE_17_27808_26600 | -
Acetaldehyde:NADP+ oxidoreductase | H2O + NADP + Acetaldehyde -> 2 H+ + NADPH + Acetate | cytosol | 1.2.1.4 | NODE_1_898760_900190 or NODE_1_812523_814019 or NODE_1_1200318_1198972 or NODE_1_904058_902646 or NODE_11_68682_67147 or NODE_18_38505_39989 or NODE_18_48292_49737 or NODE_2_64478_62970 or NODE_2_403450_401999 or NODE_2_480556_482028 or NODE_3_359894_358437 or NODE_3_53840_52395 or NODE_3_333738_335219 or NODE_5_69304_67850 or NODE_5_43760_45118 | -
6-Oxohexanoate:NADP oxidoreductase | H2O + NADP + 6-Oxohexanoate <-> 2 H+ + NADPH + Adipate | cytosol | 1.2.1.4 | NODE_1_898772_900193 or NODE_1_1200315_1198975 or NODE_1_812523_814019 or NODE_1_904058_902646 or NODE_11_68682_67147 or NODE_18_38505_39989 or NODE_18_48292_49734 or NODE_2_64478_62970 or NODE_2_403450_401999 or NODE_2_480556_482028 or NODE_3_359885_358416 or NODE_3_53840_52395 or NODE_3_333738_335219 or NODE_5_69313_67862 or NODE_5_43718_45115 | -

Subsystem: L-carnitine degradation III